One subsystem of simpleRev_recon3 (sysbiolux/ISB705MetabolicNetworkModeling), a genome-scale metabolic model of Homo sapiens: 15 reactions and 9 genes.

reaction | equation | compartment | EC | gene rule | PMID
Adenosine Kinase | Adenosine + GTP → H+ + AMP + GDP | cytosol | - | - | 16816105, 17403938
Adenosine Kinase | Adenosine + Deoxyguanosine-5'-Triphosphate → H+ + AMP + Deoxyguanosine-5'-Diphosphate | cytosol | - | - | 16816105, 17403938
Insosine Kinase | ATP + Inosine → H+ + ADP + Inosine-5'-Monophosphate | cytosol | 2.7.1.73 | - | -
IMP Cyclohydrolase | H2O + Inosine-5'-Monophosphate ⇌ 5-Formamido-1-(5-Phospho-D-Ribosyl)Imidazole-4-Carboxamide | cytosol | 3.5.4.10 | ATIC | 11948179, 14966129, 9378707
Phosphoribosylaminoimidazolecarboxamide Formyltransferase | 10-Formyltetrahydrofolate + 5-Amino-1-(5-Phospho-D-Ribosyl)Imidazole-4-Carboxamide ⇌ 5,6,7,8-Tetrahydrofolate + 5-Formamido-1-(5-Phospho-D-Ribosyl)Imidazole-4-Carboxamide | cytosol | 2.1.2.3 | ATIC | 11948179, 14966129, 9378707
Glutamine Phosphoribosyldiphosphate Amidotransferase | H2O + L-Glutamine + 5-Phospho-Alpha-D-Ribose 1-Diphosphate → L-Glutamate + Diphosphate + 5-Phospho-Beta-D-Ribosylamine | cytosol | 2.4.2.14 | PPAT | 8106516, 8380692, 9108165
Phosphoribosylglycinamide Synthase | ATP + Glycine + 5-Phospho-Beta-D-Ribosylamine → H+ + ADP + Orthophosphate + N1-(5-Phospho-D-Ribosyl)Glycinamide | cytosol | 6.3.4.13 | GART or GART | -
Phosphoribosylglycinamide Formyltransferase | 10-Formyltetrahydrofolate + N1-(5-Phospho-D-Ribosyl)Glycinamide → H+ + 5,6,7,8-Tetrahydrofolate + N2-Formyl-N1-(5-Phospho-D-Ribosyl)Glycinamide | cytosol | 2.1.2.2 | GART or GART | 12450384, 2183217, 9328467, 9473452
Phosphoribosylformylglycinamidine Synthase | H2O + ATP + L-Glutamine + N2-Formyl-N1-(5-Phospho-D-Ribosyl)Glycinamide → H+ + ADP + Orthophosphate + L-Glutamate + 2-(Formamido)-N1-(5-Phospho-D-Ribosyl)Acetamidine | cytosol | 6.3.5.3 | PFAS | -
2- (Formamido)-N1- (5-Phosphoribosyl)Acetamidine Cyclo-Ligase (ADP-Forming) | ATP + 2-(Formamido)-N1-(5-Phospho-D-Ribosyl)Acetamidine → 2 H+ + ADP + Orthophosphate + 5-Amino-1-(5-Phospho-D-Ribosyl)Imidazole | cytosol | 6.3.3.1 | GART | 4084560
Phosphoribosylaminoimidazole Carboxylase | CO2 + 5-Amino-1-(5-Phospho-D-Ribosyl)Imidazole → H+ + 5-Amino-1-(5-Phospho-D-Ribosyl)Imidazole-4-Carboxylate | cytosol | 4.1.1.21 | PAICS | -
Phosphoribosylaminoimidazolesuccinocarboxamide Synthase | ATP + L-Aspartate + 5-Amino-1-(5-Phospho-D-Ribosyl)Imidazole-4-Carboxylate → H+ + ADP + Orthophosphate + (S)-2-[5-Amino-1-(5-Phospho-D-Ribosyl)Imidazole-4-Carboxamido]Succinate | cytosol | 1.3.99.3 | PAICS | -
Adenylosuccinate Lyase | (S)-2-[5-Amino-1-(5-Phospho-D-Ribosyl)Imidazole-4-Carboxamido]Succinate → Fumarate + 5-Amino-1-(5-Phospho-D-Ribosyl)Imidazole-4-Carboxamide | cytosol | 4.3.2.2 | ADSL or ADSL | 1302001, 2004782
Xanthine Phosphoribosyltransferase | Xanthine + 5-Phospho-Alpha-D-Ribose 1-Diphosphate → Diphosphate + Xanthylic Acid | cytosol | 2.4.2.22 | - | -
Uridine Kinase | GTP + Uridine → H+ + GDP + Uridine-5'-Monophosphate | cytosol | 2.7.1.48 | UCK1 or UCK2 or UCKL1 | -

Genes: ADSL, PAICS, GART, ATIC, PPAT, PFAS, UCK1, UCK2, UCKL1

Subsystem: Purine synthesis